Xylene degradation in Methanosalsum zhilinae (strain DSM 4017 / NBRC 107636 / OCM 62 / WeN5)
Subsystem of Path2Models BMID000000140750, a genome-scale metabolic model of Methanosalsum zhilinae (strain DSM 4017 / NBRC 107636 / OCM 62 / WeN5). It holds 2 reactions and 4 genes.
The model assigns no subsystems; reactions are grouped by the KEGG pathway of their KEGG reaction, so a group may be only a fragment of its pathway. Arrows are two-way because the pipeline did not curate directions.

1. R05247, EC 1.13.11.-, 1.14.12.-
   H(+) + NADH(2-) + dioxygen + p-cumate <-> cis-5,6-dihydroxy-4-isopropylcyclohexa-1,3-dienecarboxylate + NAD(+)  (intracellular)
   Genes: MZHIL_RS09860 [Mzhil_1963]

2. acetaldehyde:NAD+ oxidoreductase (CoA-acetylating), EC 1.2.1.10
   H(+) + NADH(2-) + acetyl-CoA(4-) <-> CoA + acetaldehyde + NAD(+)  (intracellular)
   Genes: MetaCyc_GHPZ_383_MONOMER or MetaCyc_GHPZ_1097_MONOMER or MetaCyc_GHPZ_2042_MONOMER

Genes: MZHIL_RS09860, MetaCyc_GHPZ_383_MONOMER, MetaCyc_GHPZ_1097_MONOMER, MetaCyc_GHPZ_2042_MONOMER